# Biotin metabolism - Pandoraea pnomenusa DSM 16536
KEGG pathway ppnm00780
Organism: Pandoraea pnomenusa DSM 16536 (Prokaryotes > Bacteria > Betaproteobacteria > Pandoraea)
Derived from the reference map by orthology, which does not show that the pathway is active here.
Class: Metabolism > Metabolism of cofactors and vitamins

Biotin biosynthesis, pimeloyl-ACP/CoA => biotin (module M00123, complete in this genome)
Step 1: Pimeloyl-[acyl-carrier protein] => 8-Amino-7-oxononanoate. Pimeloyl-[acyl-carrier protein] + L-Alanine <=> 8-Amino-7-oxononanoate + Acyl-carrier protein + CO2 (R10124, EC 2.3.1.47). Catalysed by 8-amino-7-oxononanoate synthase: LV28_16345.
Step 2: New starting compound: Pimeloyl-CoA => 8-Amino-7-oxononanoate. Pimeloyl-CoA + L-Alanine <=> 8-Amino-7-oxononanoate + CoA + CO2 (R03210, EC 2.3.1.47). Catalysed by 8-amino-7-oxononanoate synthase: LV28_16345.
Step 3: 8-Amino-7-oxononanoate => 7,8-Diaminononanoate. S-Adenosyl-L-methionine + 8-Amino-7-oxononanoate <=> S-Adenosyl-4-methylthio-2-oxobutanoate + 7,8-Diaminononanoate (R03231, EC 2.6.1.62). Catalysed by adenosylmethionine---8-amino-7-oxononanoate aminotransferase: LV28_16350.
Step 4: 7,8-Diaminononanoate => Dethiobiotin. ATP + 7,8-Diaminononanoate + CO2 <=> ADP + Orthophosphate + Dethiobiotin (R03182, EC 6.3.3.3). Catalysed by dethiobiotin synthetase: LV28_16340.
Step 5: Dethiobiotin => Biotin. Dethiobiotin + Sulfur donor + 2 S-Adenosyl-L-methionine + 2 e- + 2 H+ <=> Biotin + 2 L-Methionine + 2 5'-Deoxyadenosine (R01078, EC 2.8.1.6). Catalysed by biotin synthase: LV28_16335.

Pimeloyl-ACP biosynthesis, BioC-BioH pathway, malonyl-ACP => pimeloyl-ACP (module M00572, partly present)
Step 1: Malonyl-[acyl-carrier protein] => Malonyl-[acp] methyl ester. S-Adenosyl-L-methionine + Malonyl-[acyl-carrier protein] <=> S-Adenosyl-L-homocysteine + Malonyl-[acp] methyl ester (R09543, EC 2.1.1.197). Catalysed by malonyl-CoA O-methyltransferase: LV28_16815.
Step 2: Malonyl-[acp] methyl ester => 3-Ketoglutaryl-[acp] methyl ester. Malonyl-[acp] methyl ester + Malonyl-[acyl-carrier protein] <=> 3-Ketoglutaryl-[acp] methyl ester + CO2 + Acyl-carrier protein (R10115, EC 2.3.1.179). Catalysed by 3-oxoacyl-[acyl-carrier-protein] synthase II: LV28_09855.
Step 3: 3-Ketoglutaryl-[acp] methyl ester => 3-Hydroxyglutaryl-[acp] methyl ester. 3-Ketoglutaryl-[acp] methyl ester + NADPH + H+ <=> 3-Hydroxyglutaryl-[acp] methyl ester + NADP+ (R10116, EC 1.1.1.100). Catalysed by 3-oxoacyl-[acyl-carrier protein] reductase: LV28_00355, fabG (LV28_03530), LV28_05315, LV28_08390, LV28_08965, LV28_09480, fabG (LV28_09865), LV28_12065, fabG (LV28_21185).
Step 4: 3-Hydroxyglutaryl-[acp] methyl ester => Enoylglutaryl-[acp] methyl ester. 3-Hydroxyglutaryl-[acp] methyl ester <=> Enoylglutaryl-[acp] methyl ester + H2O (R10117, EC 4.2.1.59). Catalysed by 3-hydroxyacyl-[acyl-carrier-protein] dehydratase: fabZ (LV28_01030).
Step 5: Enoylglutaryl-[acp] methyl ester => Glutaryl-[acp] methyl ester. Reaction R10118. No gene is listed for this step.
Step 6: Glutaryl-[acp] methyl ester => 3-Ketopimeloyl-[acp] methyl ester. Glutaryl-[acp] methyl ester + Malonyl-[acyl-carrier protein] <=> 3-Ketopimeloyl-[acp] methyl ester + CO2 + Acyl-carrier protein (R10119, EC 2.3.1.179). Catalysed by 3-oxoacyl-[acyl-carrier-protein] synthase II: LV28_09855.
Step 7: 3-Ketopimeloyl-[acp] methyl ester => 3-Hydroxypimeloyl-[acp] methyl ester. 3-Ketopimeloyl-[acp] methyl ester + NADPH + H+ <=> 3-Hydroxypimeloyl-[acp] methyl ester + NADP+ (R10120, EC 1.1.1.100). Catalysed by 3-oxoacyl-[acyl-carrier protein] reductase: LV28_00355, fabG, LV28_05315, LV28_08390, LV28_08965, LV28_09480, LV28_12065.
Step 8: 3-Hydroxypimeloyl-[acp] methyl ester => Enoylpimeloyl-[acp] methyl ester. 3-Hydroxypimeloyl-[acp] methyl ester <=> Enoylpimeloyl-[acp] methyl ester + H2O (R10121, EC 4.2.1.59). Catalysed by 3-hydroxyacyl-[acyl-carrier-protein] dehydratase: fabZ.
Step 9: Enoylpimeloyl-[acp] methyl ester => Pimeloyl-[acyl-carrier protein] methyl ester. Reaction R10122. No gene is listed for this step.
Step 10: Pimeloyl-[acyl-carrier protein] methyl ester => Pimeloyl-[acyl-carrier protein]. Reaction R09725. No gene is listed for this step.

Further reactions
  8-Amino-7-(carboxyamino)nonanoate => Dethiobiotin. 8-Amino-7-(carboxyamino)nonanoate + ATP <=> Dethiobiotin + ADP + Orthophosphate (R12934, EC 6.3.3.3). Catalysed by dethiobiotin synthetase: LV28_16340.
  Biotin => Biotinyl-5'-AMP. ATP + Biotin <=> Diphosphate + Biotinyl-5'-AMP (R01074, EC 6.3.4.15). Catalysed by BirA family transcriptional regulator, biotin operon repressor / biotin---[acetyl-CoA-carboxylase] ligase: LV28_16565.
  Biotinyl-5'-AMP => Holo-[carboxylase]. Biotinyl-5'-AMP + Apo-[carboxylase] <=> AMP + Holo-[carboxylase] (R05145, EC 6.3.4.15). Catalysed by BirA family transcriptional regulator, biotin operon repressor / biotin---[acetyl-CoA-carboxylase] ligase: LV28_16565.

Modules complete in this genome
  Biotin biosynthesis, pimeloyl-ACP/CoA => biotin (M00123)
